bin42.mdl (vicru93/Community-scale-metabolic-modelling-in-AD): Glycine, serine and threonine metabolism
Organism: an organism or community that the file does not name
13 reactions and 18 genes.
The model file names no subsystems; reactions are grouped by the subsystem or pathway that their identifiers have in BiGG, VMH, KEGG or MetaCyc, so a group may be only a fragment of its pathway.

- NAD + Dihydrolipolprotein <=> NADH + H+ + Lipoylprotein in the cytosol. dihydrolipoylprotein:NAD+ oxidoreductase (EC 1.8.1.4), encoded by bin42_SPAdes_re-assembly_contigs.fa_assembly.RAST.CDS.1276_mRNA and bin42_SPAdes_re-assembly_contigs.fa_assembly.RAST.CDS.1276. KEGG R03815; MetaNetX MNXR100069.
- ATP + L-Aspartate <=> ADP + 4-Phospho-L-aspartate in the cytosol. ATP:L-aspartate 4-phosphotransferase (EC 2.7.2.4), encoded by bin42_SPAdes_re-assembly_contigs.fa_assembly.RAST.CDS.221 and bin42_SPAdes_re-assembly_contigs.fa_assembly.RAST.CDS.221_mRNA. Rhea 23779; KEGG R00480; MetaNetX MNXR96085.
- NADPH + H+ + 4-Phospho-L-aspartate => NADP + Phosphate + L-Aspartate4-semialdehyde in the cytosol. L-Aspartate-4-semialdehyde:NADP+ oxidoreductase (phosphorylating) (EC 1.2.1.11), encoded by bin42_SPAdes_re-assembly_contigs.fa_assembly.RAST.CDS.224 and bin42_SPAdes_re-assembly_contigs.fa_assembly.RAST.CDS.224_mRNA. Rhea 24287; KEGG R02291; MetaNetX MNXR96039.
- NAD + L-Homoserine <=> NADH + H+ + L-Aspartate4-semialdehyde in the cytosol. L-Homoserine:NAD+ oxidoreductase (EC 1.1.1.3), encoded by bin42_SPAdes_re-assembly_contigs.fa_assembly.RAST.CDS.478_mRNA and bin42_SPAdes_re-assembly_contigs.fa_assembly.RAST.CDS.478 and bin42_SPAdes_re-assembly_contigs.fa_assembly.RAST.CDS.956_mRNA and bin42_SPAdes_re-assembly_contigs.fa_assembly.RAST.CDS.956. Rhea 15760; KEGG R01773; MetaNetX MNXR100735.
- NADP + L-Homoserine <=> NADPH + H+ + L-Aspartate4-semialdehyde in the cytosol. L-Homoserine:NADP+ oxidoreductase (EC 1.1.1.3), encoded by bin42_SPAdes_re-assembly_contigs.fa_assembly.RAST.CDS.478_mRNA and bin42_SPAdes_re-assembly_contigs.fa_assembly.RAST.CDS.478 and bin42_SPAdes_re-assembly_contigs.fa_assembly.RAST.CDS.956_mRNA and bin42_SPAdes_re-assembly_contigs.fa_assembly.RAST.CDS.956. Rhea 15764, 15759; KEGG R01775; MetaNetX MNXR100734.
- NAD + 3-Phosphoglycerate <=> NADH + H+ + 3-Phosphonooxypyruvate in the cytosol. 3-Phospho-D-glycerate:NAD+ 2-oxidoreductase (EC 1.1.1.95), encoded by bin42_SPAdes_re-assembly_contigs.fa_assembly.RAST.CDS.1024_mRNA and bin42_SPAdes_re-assembly_contigs.fa_assembly.RAST.CDS.1024. Rhea 12644; KEGG R01513; MetaNetX MNXR102527, MNXR132639.
- L-Glutamate + 3-Phosphonooxypyruvate => 2-Oxoglutarate + phosphoserine in the cytosol. 3-Phosphoserine:2-oxoglutarate aminotransferase (EC 2.6.1.52), no gene assigned. Rhea 14332; KEGG R04173; MetaNetX MNXR103225.
- H2O + phosphoserine => Phosphate + L-Serine in the cytosol. O-phospho-L-serine phosphohydrolase (EC 3.1.3.3), encoded by bin42_SPAdes_re-assembly_contigs.fa_assembly.RAST.CDS.795_mRNA and bin42_SPAdes_re-assembly_contigs.fa_assembly.RAST.CDS.795. Rhea 24874, 21209; KEGG R00582; MetaNetX MNXR103260.
- Glyoxalate + L-Serine <=> Glycine + Hydroxypyruvate in the cytosol. L-Serine:glyoxylate aminotransferase (EC 2.6.1.45), encoded by bin42_SPAdes_re-assembly_contigs.fa_assembly.RAST.CDS.814_mRNA and bin42_SPAdes_re-assembly_contigs.fa_assembly.RAST.CDS.814. Rhea 19128; KEGG R00588; MetaNetX MNXR104361.
- L-Serine + Tetrahydrofolate => H2O + Glycine + 5-10-Methylenetetrahydrofolate in the cytosol. 5,10-Methylenetetrahydrofolate:glycine hydroxymethyltransferase (EC 2.1.2.1), no gene assigned. Rhea 15484; KEGG R00945; MetaNetX MNXR141852, MNXR139018.
- ATP + L-Homoserine => ADP + H+ + O-Phospho-L-homoserine in the cytosol. ATP:L-homoserine O-phosphotransferase (EC 2.7.1.39), no gene assigned. Rhea 13988; KEGG R01771; MetaNetX MNXR100737.
- H2O + O-Phospho-L-homoserine => Phosphate + L-Threonine in the cytosol. O-phospho-L-homoserine phosphate-lyase (adding water;L-threonine-forming) (EC 4.2.99.2, 4.2.3.1), encoded by bin42_SPAdes_re-assembly_contigs.fa_assembly.RAST.CDS.773_mRNA and bin42_SPAdes_re-assembly_contigs.fa_assembly.RAST.CDS.773. Rhea 10843, 10841; KEGG R01466; MetaNetX MNXR104846.
- L-Threonine => NH3 + 2-Oxobutyrate in the cytosol. L-threonine ammonia-lyase (2-oxobutanoate-forming) (EC 4.3.1.19), no gene assigned. Rhea 22109, 22111; KEGG R00996; MetaNetX MNXR104714.